NADH to cytochrome bd oxidase electron transfer I in an organism or community that the file does not name
Subsystem of LPlantarum (Anna-cell/mimeco), a genome-scale metabolic model of an organism or community that the file does not name. It holds 3 reactions and 3 genes.

1. NADH:ubiquinone oxidoreductase, EC 1.6.5.9
   H+ + NADH + Q → NAD + QH2  (cytosol)
   Genes: WP_011100962.1

2. cytochrome oxidase bd (ubiquinol-8: 2 protons) (periplasm), EC 7.1.1.7, 1.10.3.14
   2 H+ [cytosol] + 0.5 O2 [cytosol] + Ubiquinol-8 [cytosol] → H2O [cytosol] + 2 H+ [extracellular space] + Ubiquinone-8 [cytosol]
   Genes: WP_003641324.1 and WP_003641325.1

3. ubiquinol oxidase, EC 7.1.1.7, 1.10.3.14
   4 H+ [cytosol] + O2 [cytosol] + 2 Ubiquinol-8 [cytosol] → 2 H2O [cytosol] + 4 H+ [extracellular space] + 2 Ubiquinone-8 [cytosol]
   Genes: WP_003641324.1 and WP_003641325.1